One subsystem of AGORA2 Acinetobacter baumannii OIFC035, a genome-scale metabolic model of Acinetobacter baumannii OIFC035, version 2.01: 18 reactions and 6 genes.

- L-alanyl-L-aspartate + Water <=> L-alanine + L-aspartate in the cytosol. Hydrolysis of L-alanyl-L-aspartate (EC 3.4.11.23), encoded by (ACIN5035_RS06740 or ACIN5035_RS14045) or ACIN5035_RS05230 or (ACIN5035_RS05505 or ACIN5035_RS06895) or ACIN5035_RS06500.
- L-alanyl-L-glutamine + Water <=> L-alanine + L-glutamine in the cytosol. Hydrolysis of L-alanyl-L-glutamine (EC 3.4.11.23), encoded by (ACIN5035_RS14045 or ACIN5035_RS06740) or ACIN5035_RS05230 or (ACIN5035_RS06895 or ACIN5035_RS05505) or ACIN5035_RS06500.
- L-alanyl-L-glutamate + Water <=> L-alanine + L-glutamate in the cytosol. Hydrolysis of L-alanyl-L-glutamate (EC 3.4.11.23), encoded by (ACIN5035_RS14045 or ACIN5035_RS06740) or ACIN5035_RS05230 or (ACIN5035_RS06895 or ACIN5035_RS05505) or ACIN5035_RS06500.
- L-alanylglycine + Water <=> L-alanine + Glycine in the cytosol. Hydrolysis of L-alanylglycine (EC 3.4.11.23), encoded by (ACIN5035_RS06740 or ACIN5035_RS14045) or ACIN5035_RS05230 or (ACIN5035_RS05505 or ACIN5035_RS06895) or ACIN5035_RS06500.
- L-alanyl-L-histidine + Water <=> L-alanine + L-histidine in the cytosol. Hydrolysis of L-alanyl-L-histidine (EC 3.4.11.23), encoded by (ACIN5035_RS14045 or ACIN5035_RS06740) or ACIN5035_RS05230 or (ACIN5035_RS05505 or ACIN5035_RS06895) or ACIN5035_RS06500.
- L-alanyl-L-leucine + Water <=> L-alanine + L-leucine in the cytosol. Hydrolysis of L-alanyl-L-leucine (EC 3.4.11.23), encoded by (ACIN5035_RS14045 or ACIN5035_RS06740) or ACIN5035_RS05230 or (ACIN5035_RS05505 or ACIN5035_RS06895) or ACIN5035_RS06500.
- L-alanyl-L-threonine + Water <=> L-alanine + L-threonine in the cytosol. Hydrolysis of L-alanyl-L-threonine (EC 3.4.11.23), encoded by (ACIN5035_RS14045 or ACIN5035_RS06740) or ACIN5035_RS05230 or (ACIN5035_RS05505 or ACIN5035_RS06895) or ACIN5035_RS06500.
- Water + L-methionyl-L-alanine <=> L-alanine + L-methionine in the cytosol. Hydrolysis of L-methionyl-L-alanine (EC 3.4.11.23), encoded by (ACIN5035_RS06740 or ACIN5035_RS14045) or ACIN5035_RS05230 or (ACIN5035_RS05505 or ACIN5035_RS06895) or ACIN5035_RS06500.
- Glycyl-L-methionine + Water <=> Glycine + L-methionine in the cytosol. Hydrolysis of Glycyl-L-methionine (EC 3.4.11.23), encoded by (ACIN5035_RS06740 or ACIN5035_RS14045) or ACIN5035_RS05230 or (ACIN5035_RS05505 or ACIN5035_RS06895) or ACIN5035_RS06500.
- Glycyl-L-asparagine + Water <=> L-asparagine + Glycine in the cytosol. Hydrolysis of Glycyl-L-asparagine (EC 3.4.11.23), encoded by (ACIN5035_RS14045 or ACIN5035_RS06740) or ACIN5035_RS05230 or (ACIN5035_RS05505 or ACIN5035_RS06895) or ACIN5035_RS06500.
- Glycyl-L-aspartate + Water <=> L-aspartate + Glycine in the cytosol. Hydrolysis of Glycyl-L-aspartate (EC 3.4.11.23), encoded by (ACIN5035_RS06740 or ACIN5035_RS14045) or ACIN5035_RS05230 or (ACIN5035_RS06895 or ACIN5035_RS05505) or ACIN5035_RS06500.
- Glycyl-L-glutamine + Water <=> L-glutamine + Glycine in the cytosol. Hydrolysis of Glycyl-L-glutamine (EC 3.4.11.23), encoded by (ACIN5035_RS06740 or ACIN5035_RS14045) or ACIN5035_RS05230 or (ACIN5035_RS05505 or ACIN5035_RS06895) or ACIN5035_RS06500.
- Glycyl-L-glutamate + Water <=> L-glutamate + Glycine in the cytosol. Hydrolysis of Glycyl-L-glutamate (EC 3.4.11.23), encoded by (ACIN5035_RS06740 or ACIN5035_RS14045) or ACIN5035_RS05230 or (ACIN5035_RS06895 or ACIN5035_RS05505) or ACIN5035_RS06500.
- Glycylleucine + Water <=> Glycine + L-leucine in the cytosol. Hydrolysis of Glycylleucine (EC 3.4.11.2), encoded by (ACIN5035_RS14045 or ACIN5035_RS06740) or ACIN5035_RS05230 or (ACIN5035_RS05505 or ACIN5035_RS06895) or ACIN5035_RS06500.
- Glycylphenylalanine + Water <=> Glycine + L-phenylalanine in the cytosol. Hydrolysis of Glycylphenylalanine (EC 3.4.11.2), encoded by (ACIN5035_RS06740 or ACIN5035_RS14045) or ACIN5035_RS05230 or (ACIN5035_RS06895 or ACIN5035_RS05505) or ACIN5035_RS06500.
- Glycylproline + Water <=> Glycine + L-proline in the cytosol. Hydrolysis of Prolylglycine (EC 3.4.13.18), encoded by (ACIN5035_RS14045 or ACIN5035_RS06740) or ACIN5035_RS05230 or (ACIN5035_RS06895 or ACIN5035_RS05505) or ACIN5035_RS06500.
- Glycyl-L-tyrosine + Water <=> Glycine + L-tyrosine in the cytosol. Hydrolysis of Glycyl-L-tyrosine (EC 3.4.11.23), encoded by (ACIN5035_RS14045 or ACIN5035_RS06740) or ACIN5035_RS05230 or (ACIN5035_RS05505 or ACIN5035_RS06895) or ACIN5035_RS06500.
- Gly-Cys + Water => L-cysteine + Glycine in the cytosol. Gly-Cys aminopeptidase, encoded by (ACIN5035_RS14045 or ACIN5035_RS06740) or ACIN5035_RS05230 or (ACIN5035_RS06895 or ACIN5035_RS05505) or ACIN5035_RS06500.

Subsystem: Peptide metabolism